# Cardiolipin Biosynthesis CL(i-12:0/i-17:0/i-21:0/i-19:0) (SMP0052960, PW053868)

Organism: Homo sapiens
Category: Disease

## Description
Cardiolipin (CL) is an important component of the inner mitochondrial membrane where it constitutes about 20% of the total lipid composition. It is essential for the optimal function of numerous enzymes that are involved in mitochondrial energy metabolism. (Wikipedia) Cardiolipin biosynthesis occurs mainly in the mitochondria, but there also exists an alternative synthesis route for CDP-diacylglycerol that takes place in the endoplasmic reticulum. This second route may supplement this pathway. All membrane-localized enzymes are coloured dark green in the image. First, dihydroxyacetone phosphate (or glycerone phosphate) from glycolysis is used by the cytosolic enzyme glycerol-3-phosphate dehydrogenase [NAD(+)] to synthesize sn-glycerol 3-phosphate. Second, the mitochondrial outer membrane enzyme glycerol-3-phosphate acyltransferase esterifies an acyl-group to the sn-1 position of sn-glycerol 3-phosphate to form 1-acyl-sn-glycerol 3-phosphate (lysophosphatidic acid or LPA). Third, the enzyme 1-acyl-sn-glycerol-3-phosphate acyltransferase converts LPA into phosphatidic acid (PA or 1,2-diacyl-sn-glycerol 3-phosphate) by esterifying an acyl-group to the sn-2 position of the glycerol backbone. PA is then transferred to the inner mitochondrial membrane to continue cardiolipin synthesis. Fourth, magnesium-dependent phosphatidate cytidylyltransferase catalyzes the conversion of PA into CDP-diacylglycerol. Fifth, CDP-diacylglycerol--glycerol-3-phosphate 3-phosphatidyltransferase synthesizes phosphatidylglycerophosphate (PGP). Sixth, phosphatidylglycerophosphatase and protein-tyrosine phosphatase dephosphorylates PGP to form phosphatidylglycerol (PG). Last, cardiolipin synthase catalyzes the synthesis of cardiolipin by transferring a phosphatidyl group from a second CDP-diacylglycerol to PG. It requires a divalent metal cation cofactor. Newly synthesized cardiolipins undergo remodeling, a process carried out by the enzyme tafazzin. A mutated tafazzin gene disrupts this post-synthetic remodeling and causes Barth syndrome (BTHS), an X-linked human disease (PMID: 16973164). BTHS patients seem to lack acyl specificity and consequently, many potential cardiolipin species can exist (PMID: 16226238).

## Reactions
1. NADH + Dihydroxyacetone phosphate + Hydrogen Ion => NAD + Glycerol 3-phosphate; catalysed by Glycerol-3-phosphate dehydrogenase [NAD(+)], cytoplasmic (GPD1)
2. Isododecanoyl-CoA + Glycerol 3-phosphate => Coenzyme A + LPA(i-12:0/0:0); catalysed by Glycerol-3-phosphate acyltransferase 1, mitochondrial (GPAM)
3. LPA(i-12:0/0:0) + Isoheptadecanoyl-CoA => Coenzyme A + PA(i-12:0/i-17:0); catalysed by 1-acyl-sn-glycerol-3-phosphate acyltransferase epsilon (AGPAT5)
4. Cytidine triphosphate + PA(i-12:0/i-17:0) => CDP-DG(i-12:0/i-17:0) + Pyrophosphate; catalysed by Phosphatidate cytidylyltransferase 2 (CDS2); EC 2.7.7.41
5. CDP-DG(i-12:0/i-17:0) + Glycerol 3-phosphate => Cytidine monophosphate + PGP(i-12:0/i-17:0); catalysed by CDP-diacylglycerol--glycerol-3-phosphate 3-phosphatidyltransferase, mitochondrial (PGS1); EC 2.7.8.5
6. PGP(i-12:0/i-17:0) + Water => PG(i-12:0/i-17:0) + Phosphate; catalysed by Phosphatidylglycerophosphatase and protein-tyrosine phosphatase 1 (PTPMT1)
7. PG(i-12:0/i-17:0) + CDP-DG(i-21:0/i-19:0) => CL(i-12:0/i-17:0/i-21:0/i-19:0) + Cytidine monophosphate; catalysed by Cardiolipin synthase (CRLS1)

## Linked pathways
Glycolysis via Dihydroxyacetone phosphate

## Proteins
Phosphatidate cytidylyltransferase 2 (CDS2, O95674); Cardiolipin synthase (CRLS1, Q9UJA2); CDP-diacylglycerol--glycerol-3-phosphate 3-phosphatidyltransferase, mitochondrial (PGS1, Q32NB8); Glycerol-3-phosphate acyltransferase 1, mitochondrial (GPAM, Q9HCL2); Glycerol-3-phosphate dehydrogenase [NAD(+)], cytoplasmic (GPD1, P21695); Phosphatidylglycerophosphatase and protein-tyrosine phosphatase 1 (PTPMT1, Q8WUK0); 1-acyl-sn-glycerol-3-phosphate acyltransferase epsilon (AGPAT5, Q9NUQ2)

## Metabolites
CDP-DG(i-12:0/i-17:0); CDP-DG(i-21:0/i-19:0); CL(i-12:0/i-17:0/i-21:0/i-19:0); Coenzyme A; Cytidine monophosphate; Cytidine triphosphate; Dihydroxyacetone phosphate; Glycerol 3-phosphate; Hydrogen Ion; Isododecanoyl-CoA; Isoheptadecanoyl-CoA; LPA(i-12:0/0:0); NAD; NADH; PA(i-12:0/i-17:0); PG(i-12:0/i-17:0); PGP(i-12:0/i-17:0); Phosphate; Pyrophosphate; Water

## References
PMID 16678169, PMID 21173190, PMID 22409430, PMID 18238778, PMID 16460752, PMID 24549054, PMID 7772607, PMID 14702039, PMID 17974005